Degradation of aromatic compounds - Aquicella siphonis
KEGG pathway asip01220
Organism: Aquicella siphonis (Prokaryotes > Bacteria > other Gammaproteobacteria > Aquicella)
Projected from a reference pathway through KEGG orthologs, so not all of it need apply to this organism.
Class: Pathway map

Microorganisms are known to be capable of degrading diverse chemical substances including man-made chemicals in the environment that are mostly aromatic compounds. This diagram illustrates combination patterns of reaction modules for biodegradation of aromatic compounds, consisting of three main types of ring dihydroxylation modules, followed by meta- or ortho-cleavage modules, together with an optional preprocessing module for converting methyl group to carboxyl group on the aromatic ring.

## Reactions
- 5-Carboxymethyl-2-hydroxymuconate <=> 5-Carboxy-2-oxohept-3-enedioate (R04379, EC 5.3.3.10). Catalysed by 5-carboxymethyl-2-hydroxymuconate isomerase: hpcD (AQUSIP_16990).
- 1-Hydroxymethylnaphthalene => 1-Naphthaldehyde. 1-Hydroxymethylnaphthalene + NAD+ <=> 1-Naphthaldehyde + NADH + H+ (R06917, EC 1.1.1.1). Catalysed by S-(hydroxymethyl)glutathione dehydrogenase / alcohol dehydrogenase: flhA_1 (AQUSIP_09050); alcohol dehydrogenase, propanol-preferring: adhA (AQUSIP_05260).
- (2-Naphthyl)methanol => 2-Naphthaldehyde. (2-Naphthyl)methanol + NAD+ <=> 2-Naphthaldehyde + NADH + H+ (R06927, EC 1.1.1.1). Catalysed by S-(hydroxymethyl)glutathione dehydrogenase / alcohol dehydrogenase: flhA_1; alcohol dehydrogenase, propanol-preferring: adhA.
